One subsystem of AGORA2 Salmonella enterica subsp enterica serovar Newport str CVM 21554, a genome-scale metabolic model of Salmonella enterica subsp enterica serovar Newport str CVM 21554, version 2.01: 11 reactions and 10 genes.

reaction | equation | compartment | EC | gene rule | PMID
3-methyl-2-oxobutanoate hydroxymethyltransferase | 3-methyl-2-oxobutanoate + H2O + 5,10-Methylenetetrahydrofolate -> 2-Dehydropantoate + 5,6,7,8-Tetrahydrofolate | cytosol | 2.1.2.11 | 858308.3.4474.peg | -
2-dehydropantoate 2-reductase | 2-Dehydropantoate + H+ + NADPH -> NADP+ + (R)-Pantoate | cytosol | 1.1.1.169 | 858308.3.193.peg or 858308.3.3547.peg | -
pantothenate synthase | beta-alanine + ATP + (R)-Pantoate -> AMP + H+ + (R)-Pantothenate + Diphosphate | cytosol | 6.3.2.1 | 858308.3.4473.peg | -
Pantothenate Kinase | ATP + (R)-Pantothenate -> D-4-Phosphopantothenate + ADP + H+ | cytosol | 2.7.1.33 | 858308.3.472_7.peg | -
(R)-4-Phosphopantothenate:L-Cysteine Ligase Ec:6.3.2.5 | D-4-Phosphopantothenate + CTP + L-cysteine -> N-((R)-4-Phosphopantothenoyl)-L-cysteine + CMP + H+ + Diphosphate | cytosol | 6.3.2.5 | 858308.3.891.peg | -
Phosphopantothenoylcysteine Decarboxylase | N-((R)-4-Phosphopantothenoyl)-L-cysteine + H+ -> CO2 + Pantetheine 4-phosphate | cytosol | 4.1.1.36 | 858308.3.891.peg | -
Phosphopantetheine Adenylyltransferase (Ec 2.7.7.3) | ATP + H+ + Pantetheine 4-phosphate -> Dephospho-CoA + Diphosphate | cytosol | - | 858308.3.886_15.peg | -
Dephospho Coenzyme A Kinase | ATP + Dephospho-CoA -> ADP + CoA + H+ | cytosol | 2.7.1.24 | 858308.3.4427_12.peg | -
ATP:Pantothenate 4-Phosphotransferase | ATP + pantetheine <-> ADP + H+ + Pantetheine 4-phosphate | cytosol | 2.7.1.33 | 858308.3.472_7.peg | -
acyl-carrier protein synthase | apoprotein + CoA -> acyl carrier protein + H+ + adenosine 3,5-bismonophosphate(4-) | cytosol | 2.7.8.7 | SEEN554_00175 | -
[acyl-carrier-protein] phosphodiesterase | acyl carrier protein + H2O -> apoprotein + H+ + Pantetheine 4-phosphate | cytosol | 3.1.4.14 | SEEN554_11310 | -

Subsystem: CoA synthesis